A KEGG organism pathway
Organism: Chlamydia pecorum W73 (Prokaryotes > Bacteria > Chlamydiota > Chlamydia)
The steps and any description are KEGG's general ones. This genome's genes are matched to them by orthology.

## Interactions and regulation (reference wiring, genes placed by orthology)
  lpxA activates KDO2-lipid A.

## Genes
  CPE2_0366: N-acetylmuramoyl-L-alanine amidase [K01448; EC 3.5.1.28]
  CPE2_0755: serine protease [K04771; EC 3.4.21.107]
  lpxA (CPE2_0093): acyl-[acyl-carrier-protein]--UDP-N-acetylglucosamine O-acyltransferase [K00677; EC 2.3.1.129]

The pathway described above: Cationic antimicrobial peptide (CAMP) resistance - Chlamydia pecorum W73
KEGG pathway cper01503
Class: Human Diseases > Drug resistance: antimicrobial

Cationic antimicrobial peptides (CAMPs) play an important role in host defense against microbial infection and are key components of the innate immune response. These are found among all classes of life ranging from prokaryotes to humans. In addition to the natural peptides, thousands of synthetic variants have been produced. CAMPs weaken the integrity of the bacterial inner and outer membranes and subsequently kill bacterial cells. On the other hand, bacteria have developed a number of mechanisms against CAMPs. These resistance mechanisms include decreased affinity to CAMPs by substitution of anionic cell surface constituents with cationic molecules; biosynthesis and crosslinking of cell envelope components; external trapping mechanisms that bind or neutralize the CAMPs by direct secretion of proteins, or the release of CAMPs binding molecules from the host cell surface; membrane efflux pumps; and production of peptidases.

## Related pathways
  Amino sugar and nucleotide sugar metabolism; Lipopolysaccharide biosynthesis; Two-component system
